Common Pathway For Synthesis of Aromatic Compounds (DAHP synthase to chorismate) in Shewanella woodyi ATCC 51908
Subsystem of Shewanella_woodyi_ATCC_51908_SEED_model (yw595/SEED), a genome-scale metabolic model of Shewanella woodyi ATCC 51908. It holds 7 reactions and 11 genes.

1. Phosphoenolpyruvate:D-erythrose-4-phosphate, EC 4.1.2.15
   H2O + Phosphoenolpyruvate + D-Erythrose4-phosphate → Phosphate + H+ + DAHP  (cytosol)
   Genes: (peg.1020) or (peg.1302 and peg.1303) or (peg.1307) or (peg.2790)

2. 2-Dehydro-3-deoxy-D-arabino-heptonate 7-phosphate phosphate-lyase, EC 4.2.3.4
   DAHP → Phosphate + H+ + 5-Dehydroquinate  (cytosol)
   Genes: peg.351

3. 3-Dehydroquinate hydro-lyase, EC 4.2.1.10
   5-Dehydroquinate → H2O + 3-Dehydroshikimate  (cytosol)
   Genes: peg.569

4. Shikimate:NADP+ 5-oxidoreductase, EC 1.1.1.282
   NADP + Shikimate ⇌ NADPH + H+ + 3-Dehydroshikimate  (cytosol)
   Genes: peg.45

5. ATP:shikimate 3-phosphotransferase, EC 2.7.1.71
   ATP + Shikimate ⇌ ADP + 3-phosphoshikimate  (cytosol)
   Genes: peg.350

6. Phosphoenolpyruvate:3-phosphoshikimate, EC 2.5.1.19
   Phosphoenolpyruvate + 3-phosphoshikimate ⇌ Phosphate + H+ + 5-O--1-Carboxyvinyl-3-phosphoshikimate  (cytosol)
   Genes: peg.2382

7. 5-O-(1-Carboxyvinyl)-3-phosphoshikimate phosphate-lyase, EC 4.2.3.5
   5-O--1-Carboxyvinyl-3-phosphoshikimate → Phosphate + H+ + Chorismate  (cytosol)
   Genes: peg.3094